Folate Metabolism in an organism or community that the file does not name
Subsystem of SRR9274690.asm1 (Gibbons-Lab/2021_microbiome_course_data), a genome-scale metabolic model of an organism or community that the file does not name. It holds 13 reactions and 13 genes.
The model file names no subsystems; reactions are grouped by the subsystem or pathway that their identifiers have in BiGG, VMH, KEGG or MetaCyc, so a group may be only a fragment of its pathway.

1. Folate reductase (FOLR2), EC 1.5.1.3
   Folate + Nicotinamide adenine dinucleotide phosphate - reduced + H+ => 7,8-Dihydrofolate + Nicotinamide adenine dinucleotide phosphate  (cytosol)
   Genes: k141_83_290

2. Formate-tetrahydrofolate ligase (FTHFLi), EC 6.3.4.3
   ATP + Formate + 5,6,7,8-Tetrahydrofolate => 10-Formyltetrahydrofolate + ADP + Phosphate  (cytosol)
   Genes: k141_56_71 or k141_65_53

3. Methenyltetrahydrofolate cyclohydrolase (MTHFC), EC 1.5.1.15, 3.5.4.9
   H2O + 5,10-Methenyltetrahydrofolate <=> 10-Formyltetrahydrofolate + H+  (cytosol)
   Genes: k141_56_71 or k141_65_53

4. Glycolaldehyde dehydrogenase (GCALDD), EC 1.2.1.21
   Glycolaldehyde + H2O + Nicotinamide adenine dinucleotide => Glycolate + 2 H+ + Nicotinamide adenine dinucleotide - reduced  (cytosol)
   Genes: k141_87_48

5. Glycine Cleavage System (GLYCL), EC 1.4.4.2, 1.8.1.4, 2.1.2.10
   Glycine + Nicotinamide adenine dinucleotide + 5,6,7,8-Tetrahydrofolate => CO2 + 5,10-Methylenetetrahydrofolate + Nicotinamide adenine dinucleotide - reduced + Ammonium  (cytosol)
   Genes: k141_2_18 or (k141_16_18 and k141_2_18) or (k141_16_18 and k141_70_3)

6. Methylenetetrahydrofolate dehydrogenase (NADP) (MTHFD), EC 1.5.1.5
   5,10-Methylenetetrahydrofolate + Nicotinamide adenine dinucleotide phosphate <=> 5,10-Methenyltetrahydrofolate + Nicotinamide adenine dinucleotide phosphate - reduced  (cytosol)
   Genes: k141_56_71 or k141_65_53

7. Methenyltetrahydrofolate cyclohydrolase (MTHFC_1), EC 1.5.1.15, 3.5.4.9
   H2O + 5,10-Methenyltetrahydrofolate => 10-Formyltetrahydrofolate + H+  (cytosol)
   Genes: k141_65_53

8. Tetrahydrofolate aminomethyltransferase (THFAT), EC 2.1.2.10
   H2O + 5,10-Methenyltetrahydrofolate => 5-Formyltetrahydrofolate + H+  (cytosol)
   Genes: k141_65_14

9. 5 formethyltetrahydrofolate cyclo ligase (FTHFCL), EC 6.3.3.2
   5-Formyltetrahydrofolate + ATP => ADP + 5,10-Methenyltetrahydrofolate + Phosphate  (cytosol)
   Genes: k141_70_81

10. Methylenetetrahydrofolate dehydrogenase  NAD (MTHFD2i), EC 1.5.1.15
   5,10-Methylenetetrahydrofolate + Nicotinamide adenine dinucleotide => 5,10-Methenyltetrahydrofolate + Nicotinamide adenine dinucleotide - reduced  (cytosol)
   Genes: k141_65_53

11. 5 10 methylenetetrahydrofolatereductase  NADPH (MTHFR3), EC 1.5.1.20
   2 H+ + 5,10-Methylenetetrahydrofolate + Nicotinamide adenine dinucleotide phosphate - reduced => 5-Methyltetrahydrofolate + Nicotinamide adenine dinucleotide phosphate  (cytosol)
   Genes: k141_88_45

12. 2-amino-4-hydroxy-6-hydroxymethyldihydropteridine diphosphokinase (HPPK)
   2 Amino 4 hydroxy 6 hydroxymethyl 7 8 dihydropteridine + ATP => 2 Amino 4 hydroxy 6 hydroxymethyl 7 8 dihydropteridine diphosphate + AMP + H+  (cytosol)
   Genes: k141_83_270 or k141_83_271 or k141_83_272

13. Dihydropteroate synthase (FOLD3), EC 2.5.1.15
   2 Amino 4 hydroxy 6 hydroxymethyl 7 8 dihydropteridine diphosphate + 4-Aminobenzoate => Dihydropteroate + Diphosphate  (cytosol)
   Genes: k141_83_271

Genes: k141_83_271, k141_83_290, k141_70_81, k141_56_71, k141_65_53, k141_87_48, k141_2_18, k141_16_18, k141_70_3, k141_83_270, k141_83_272, k141_88_45, k141_65_14